SRR9222180.asm1 (Gibbons-Lab/2021_microbiome_course_data): NAD Metabolism
Organism: an organism or community that the file does not name
3 reactions and 2 genes.
The model file names no subsystems; reactions are grouped by the subsystem or pathway that their identifiers have in BiGG, VMH, KEGG or MetaCyc, so a group may be only a fragment of its pathway.

1. Nicotinate-mononucleotide adenylyltransferase, EC 6.3.5.1
   ATP + Deamino-NAD+ + L-Glutamine + H2O => AMP + L-Glutamate + H+ + Nicotinamide adenine dinucleotide + Diphosphate  (cytosol)
   Genes: k141_85_13

2. Nicotinamide ribonucleotide phosphohydrolase, EC 3.1.3.-, 3.1.3.5
   H2O + NMN => Phosphate + N Ribosylnicotinamide  (cytosol)
   Genes: k141_251_23

3. 5'-nucleotidase, EC 3.1.3.-, 3.1.3.5
   H2O + Nicotinate D-ribonucleotide => Nicotinate D-ribonucleoside + Phosphate  (cytosol)
   Genes: k141_251_23